adenosylcobinamide-GDP biosynthesis from cobyrinate a,c-diamide in Citrobacter portucalensis
Subsystem of Citrobacter_portucalensis_Metacyc (JunGeng/Microbiota-D3), a genome-scale metabolic model of Citrobacter portucalensis. It holds 3 reactions and 3 genes.

1. adenosyl-cobyrate synthase;adenosyl-cobyric acid synthase, EC 6.3.5.10
   4 ATP + adenosyl-cob(III)yrinate a,c-diamide + 4 L-glutamine + 4 H2O => 4 ADP + adenosylcobyrate + 4 L-glutamate + 4 H+ + 4 phosphate  (system)
   Genes: WP_079935266.1

2. adenosylcobinamide-phosphate synthase, EC 6.3.1.10
   ATP + adenosylcobyrate + (R)-1-amino-2-propanol O-2-phosphate => adenosyl-cobinamide phosphate + ADP + H+ + phosphate  (system)
   Genes: WP_048216004.1

3. adenosylcobinamide-phosphate guanylyltransferase;GTP:adenosylcobinamide-phosphate guanylyltransferase;cobinamide phosphate guanylyltransferase, EC 2.7.7.62
   adenosyl-cobinamide phosphate + GTP + H+ => adenosylcobinamide-GDP + diphosphate  (system)
   Genes: WP_079935265.1